ABC transporter branched-chain amino acid (TC 3.A.1.4.1) in an organism or community that the file does not name
Subsystem of AAA044O16Balanced (celawson87/reverseEcology), a genome-scale metabolic model of an organism or community that the file does not name. It holds 3 reactions and 15 genes.

reaction | equation | compartment | EC | gene rule | PMID
L-Valine-ABC transport | ATP [cytoplasm] + H2O [cytoplasm] + L-Valine [extracellular] → ADP [cytoplasm] + H+ [cytoplasm] + Phosphate [cytoplasm] + L-Valine [cytoplasm] | several | 3.6.3.22 | (AAA044O16_AnnotatedGenome.CDS.1423 or AAA044O16_AnnotatedGenome.CDS.2202) or (AAA044O16_AnnotatedGenome.CDS.2763 or AAA044O16_AnnotatedGenome.CDS.1425) or (AAA044O16_AnnotatedGenome.CDS.1900 or AAA044O16_AnnotatedGenome.CDS.2765 or AAA044O16_AnnotatedGenome.CDS.2200 or AAA044O16_AnnotatedGenome.CDS.1427) or (AAA044O16_AnnotatedGenome.CDS.2764 or AAA044O16_AnnotatedGenome.CDS.1424 or AAA044O16_AnnotatedGenome.CDS.2199) or (AAA044O16_AnnotatedGenome.CDS.1901 or AAA044O16_AnnotatedGenome.CDS.2766 or AAA044O16_AnnotatedGenome.CDS.2201 or AAA044O16_AnnotatedGenome.CDS.1426) | -
L-Isoleucine-ABC transport | ATP [cytoplasm] + H2O [cytoplasm] + L-Isoleucine [extracellular] → ADP [cytoplasm] + H+ [cytoplasm] + Phosphate [cytoplasm] + L-Isoleucine [cytoplasm] | several | 3.6.3.22 | (AAA044O16_AnnotatedGenome.CDS.1423 or AAA044O16_AnnotatedGenome.CDS.2202) or (AAA044O16_AnnotatedGenome.CDS.2763 or AAA044O16_AnnotatedGenome.CDS.1425) or (AAA044O16_AnnotatedGenome.CDS.1900 or AAA044O16_AnnotatedGenome.CDS.2765 or AAA044O16_AnnotatedGenome.CDS.2200 or AAA044O16_AnnotatedGenome.CDS.1427) or (AAA044O16_AnnotatedGenome.CDS.1901 or AAA044O16_AnnotatedGenome.CDS.2766 or AAA044O16_AnnotatedGenome.CDS.2201 or AAA044O16_AnnotatedGenome.CDS.1426) or (AAA044O16_AnnotatedGenome.CDS.2764 or AAA044O16_AnnotatedGenome.CDS.1424 or AAA044O16_AnnotatedGenome.CDS.2199) | -
L-Leucine-ABC transport | ATP [cytoplasm] + H2O [cytoplasm] + L-Leucine [extracellular] → ADP [cytoplasm] + H+ [cytoplasm] + Phosphate [cytoplasm] + L-Leucine [cytoplasm] | several | 3.6.3.22 | (AAA044O16_AnnotatedGenome.CDS.1423 or AAA044O16_AnnotatedGenome.CDS.2202) or (AAA044O16_AnnotatedGenome.CDS.2763 or AAA044O16_AnnotatedGenome.CDS.1425) or (AAA044O16_AnnotatedGenome.CDS.1900 or AAA044O16_AnnotatedGenome.CDS.2765 or AAA044O16_AnnotatedGenome.CDS.2200 or AAA044O16_AnnotatedGenome.CDS.1427) or (AAA044O16_AnnotatedGenome.CDS.1901 or AAA044O16_AnnotatedGenome.CDS.2766 or AAA044O16_AnnotatedGenome.CDS.2201 or AAA044O16_AnnotatedGenome.CDS.1426) or (AAA044O16_AnnotatedGenome.CDS.2764 or AAA044O16_AnnotatedGenome.CDS.1424 or AAA044O16_AnnotatedGenome.CDS.2199) | -